Gut microbiome atlas model msp_0501: Lysine biosynthesis
Organism: Megasphaera elsdenii (metagenomic species pangenome msp_0501)
13 reactions.
The model file names no subsystems; reactions are grouped by the subsystem or pathway that their identifiers have in BiGG, VMH, KEGG or MetaCyc, so a group may be only a fragment of its pathway.

1. L-2-Aminoadipate:2-oxoglutarate aminotransferase, EC 2.6.1.39
   2-Oxoglutarate + L-2-Aminoadipate <=> L-Glutamate + 2-Oxoadipate  (cytosol)

2. Acetyl-L,L-diaminopimelate aminotransferase, EC 2.6.1.-
   2-Oxoglutarate + N-acetyl-LL-2,6-diaminopimelate <=> L-Glutamate + L-2-Acetamido-6-oxopimelate  (cytosol)

3. N-Succinyl-L-2,6-diaminoheptanedioate:2-ocoglytarate, EC 2.6.1.17
   2-Oxoglutarate + N-Succinyl-L-2,6-diaminopimelate <=> L-Glutamate + N-Succinyl-L-2-amino-6-oxopimelate  (cytosol)

4. Acetyl-CoA:L-2,3,4,5-tetrahydrodipicolinate N2-acetyltransferase, EC 2.3.1.89
   H2O + Acetyl-CoA + tetrahydrodipicolinate <=> CoA + L-2-Acetamido-6-oxopimelate  (cytosol)

5. N6-Acetyl-LL-2,6-diaminoheptanedioate amidohydrolase, EC 3.5.1.47
   H2O + N-acetyl-LL-2,6-diaminopimelate => Acetate + LL-2,6-Diaminopimelate  (cytosol)

6. N-Succinyl-LL-2,6-diaminoheptanedioate amidohydrolase, EC 3.5.1.18
   H2O + N-Succinyl-L-2,6-diaminopimelate <=> Succinate + LL-2,6-Diaminopimelate  (cytosol)

7. LL-2,6-Diaminoheptanedioate 2-epimerase, EC 5.1.1.7
   LL-2,6-Diaminopimelate <=> meso-2,6-Diaminopimelate  (cytosol)

8. meso-2,6-Diaminoheptanedioate carboxy-lyase, EC 4.1.1.20
   H+ + meso-2,6-Diaminopimelate => CO2 + L-Lysine  (cytosol)

9. UDP-N-acetylmuramoyl-L-alanyl-D-glutamate:meso-2,6-, EC 6.3.2.13
   ATP + meso-2,6-Diaminopimelate + UDP-N-acetylmuramoyl-L-alanyl-D-glutamate => ADP + Phosphate + H+ + UDP-N-acetylmuramoyl-L-alanyl-D-gamma-glutamyl-meso-2-6-diaminopimelate  (cytosol)

10. UDP-N-acetylmuramoyl-L-alanyl-D-glutamyl-meso-2,6-, EC 6.3.2.10, 6.3.2.15
   ATP + Ala-Ala + UDP-N-acetylmuramoyl-L-alanyl-D-gamma-glutamyl-meso-2-6-diaminopimelate => ADP + Phosphate + H+ + UDP-N-acetylmuramoyl-L-alanyl-D-glutamyl-6-carboxy-L-lysyl-D-alanyl- D-alanine  (cytosol)

11. LL-2,6-diaminoheptanedioate:2-oxoglutarate aminotransferase, EC 2.6.1.83
   2-Oxoglutarate + LL-2,6-Diaminopimelate => H2O + L-Glutamate + H+ + tetrahydrodipicolinate  (cytosol)

12. 2,3,4,5-Tetrahydrodipicolinate:NAD+ oxidoreductase, EC 1.3.1.26
   NAD + tetrahydrodipicolinate <=> NADH + H+ + Dihydrodipicolinate  (cytosol)

13. 2,3,4,5-Tetrahydrodipicolinate:NADP+ oxidoreductase, EC 1.3.1.26
   NADP + tetrahydrodipicolinate <=> NADPH + H+ + Dihydrodipicolinate  (cytosol)